Shewanella_sp__S7_bc7__testmultiplegenomes_RAST_fbamodel_SEED_model (TheMEMOLab/SalmonMicrobialGenomeAtlas_SMGA): Propanoate metabolism
Organism: Shewanella sp. S7
9 reactions and 11 genes.
The model file names no subsystems; reactions are grouped by the subsystem or pathway that their identifiers have in BiGG, VMH, KEGG or MetaCyc, so a group may be only a fragment of its pathway.

- CoA + 2-Oxobutyrate <=> Formate + Propionyl-CoA in the cytosol_0. propanoyl CoA formate C propanoyltransferase (EC 2.3.1.-, 2.3.1.54), encoded by Shewanella_sp._S7_bc7__testmultiplegenomes.RAST.CDS.825.
- Phosphate + Propionyl-CoA <=> CoA + Propionyl phosphate in the cytosol_0. propanoyl CoA phosphate propanoyltransferase (EC 2.3.1.-, 2.3.1.222, 2.3.1.8), encoded by Shewanella_sp._S7_bc7__testmultiplegenomes.RAST.CDS.829.
- H2O + Oxaloacetate + Propionyl-CoA => CoA + H+ + 2-Methylcitrate in the cytosol_0. propanoyl CoA oxaloacetate C propanoyltransferase thioester hydrolysing 1 carboxyethyl forming (EC 2.3.3.5, 4.1.3.31), encoded by Shewanella_sp._S7_bc7__testmultiplegenomes.RAST.CDS.2184.
- Glycerone-phosphate => Phosphate + 2-Oxopropanal in the cytosol_0. glycerone phosphate phosphate lyase methylglyoxal forming (EC 4.2.3.3), encoded by Shewanella_sp._S7_bc7__testmultiplegenomes.RAST.CDS.4066.
- NADPH + H+ + 2-Oxopropanal <=> NADP + Acetol in the cytosol_0. aldose reductase (methylglyoxal) (EC 1.1.1.-), encoded by Shewanella_sp._S7_bc7__testmultiplegenomes.RAST.CDS.2874.
- Methylisocitrate <=> Pyruvate + Succinate in the cytosol_0. 2S 3R 3 hydroxybutane 1 2 3 tricarboxylate pyruvate lyase succinate forming (EC 4.1.3.30), encoded by Shewanella_sp._S7_bc7__testmultiplegenomes.RAST.CDS.2182.
- CoA + Propionyladenylate => AMP + H+ + Propionyl-CoA in the cytosol_0. Propionyladenylate CoA propionyltransferase (EC 6.2.1.1, 6.2.1.17), encoded by Shewanella_sp._S7_bc7__testmultiplegenomes.RAST.CDS.4395.
- Methylisocitrate <=> H2O + cis-2-Methylaconitate in the cytosol_0. (2S,3R)-3-Hydroxybutane-1,2,3-tricarboxylate hydro-lyase (EC 4.2.1.99), encoded by Shewanella_sp._S7_bc7__testmultiplegenomes.RAST.CDS.2040.
- NADH + H+ + Propanal <=> NAD + Optal in the cytosol_0. Propane-1,3-diol:NAD+ 1-oxidoreductase (EC 1.1.1.1, 1.1.1.202), encoded by Shewanella_sp._S7_bc7__testmultiplegenomes.RAST.CDS.3954 or Shewanella_sp._S7_bc7__testmultiplegenomes.RAST.CDS.112 or Shewanella_sp._S7_bc7__testmultiplegenomes.RAST.CDS.39.